A KEGG organism pathway
Organism: Hyphomicrobium nitrativorans (Prokaryotes > Bacteria > Alphaproteobacteria > Hyphomicrobium)
Projected from a reference pathway through KEGG orthologs, so not all of it need apply to this organism.

[Reaction sequence 1]
1. D-Fructose 6-phosphate <=> D-Mannose 6-phosphate. D-Mannose 6-phosphate <=> D-Fructose 6-phosphate (R00772, EC 5.3.1.8). Catalysed by mannose-1-phosphate guanylyltransferase / mannose-6-phosphate isomerase: W911_04505.
2. D-Mannose 6-phosphate <=> D-Mannose 1-phosphate (R01818, EC 5.4.2.8). Catalysed by phosphomannomutase / phosphoglucomutase: W911_12000.
3. D-Mannose 1-phosphate => GDP-mannose. GTP + D-Mannose 1-phosphate <=> Diphosphate + GDP-mannose (R00885, EC 2.7.7.13). Catalysed by mannose-1-phosphate guanylyltransferase / mannose-6-phosphate isomerase: W911_04505.

[Reaction sequence 2]
1. UDP-glucose => UDP-glucuronate. UDP-glucose + H2O + 2 NAD+ <=> UDP-glucuronate + 2 NADH + 2 H+ (R00286, EC 1.1.1.22). Catalysed by UDPglucose 6-dehydrogenase: W911_13915.
2. UDP-glucuronate <=> UDP-D-galacturonate (R01385, EC 5.1.3.6). Catalysed by UDP-glucuronate 4-epimerase: W911_00490.

[Reaction sequence 3 (genes listed for only part of it)]
1. D-Fructose 6-phosphate => D-Glucosamine 6-phosphate. L-Glutamine + D-Fructose 6-phosphate <=> L-Glutamate + D-Glucosamine 6-phosphate (R00768, EC 2.6.1.16). Catalysed by glutamine---fructose-6-phosphate transaminase (isomerizing): W911_10310.
2. D-Glucosamine 6-phosphate => alpha-D-Glucosamine 1-phosphate. alpha-D-Glucosamine 1-phosphate <=> D-Glucosamine 6-phosphate (R02060, EC 5.4.2.10). Catalysed by phosphoglucosamine mutase: glmM (W911_08510).
3. alpha-D-Glucosamine 1-phosphate => N-Acetyl-alpha-D-glucosamine 1-phosphate. Reaction R05332. No gene is listed for this step.
4. N-Acetyl-alpha-D-glucosamine 1-phosphate => UDP-N-acetyl-alpha-D-glucosamine. Reaction R00416. No gene is listed for this step.
5. UDP-N-acetyl-alpha-D-glucosamine => UDP-N-acetyl-3-(1-carboxyvinyl)-D-glucosamine. Phosphoenolpyruvate + UDP-N-acetyl-alpha-D-glucosamine <=> UDP-N-acetyl-3-(1-carboxyvinyl)-D-glucosamine + Orthophosphate (R00660, EC 2.5.1.7). Catalysed by UDP-N-acetylglucosamine 1-carboxyvinyltransferase: W911_00225.
6. UDP-N-acetyl-3-(1-carboxyvinyl)-D-glucosamine => UDP-N-acetylmuramate. UDP-N-acetylmuramate + NAD+ <=> UDP-N-acetyl-3-(1-carboxyvinyl)-D-glucosamine + NADH + H+ (R03191, EC 1.3.1.98). Catalysed by UDP-N-acetylmuramate dehydrogenase: W911_16370. Alternatively: UDP-N-acetylmuramate + NADP+ <=> UDP-N-acetyl-3-(1-carboxyvinyl)-D-glucosamine + NADPH + H+ (R03192, EC 1.3.1.98). Catalysed by UDP-N-acetylmuramate dehydrogenase: W911_16370.

[Reaction sequence 4 (genes listed for only part of it)]
1. UDP-N-acetyl-alpha-D-glucosamine => UDP-N-acetyl-2-amino-2-deoxy-D-glucuronate. UDP-N-acetyl-alpha-D-glucosamine + 2 NAD+ + H2O <=> UDP-N-acetyl-2-amino-2-deoxy-D-glucuronate + 2 NADH + 2 H+ (R00421, EC 1.1.1.136). Catalysed by UDP-N-acetyl-D-glucosamine/UDP-N-acetyl-D-galactosamine dehydrogenase: W911_00395.
2. UDP-N-acetyl-2-amino-2-deoxy-D-glucuronate => UDP-2-acetamido-2-deoxy-alpha-D-ribo-hex-3-uluronate. UDP-N-acetyl-2-amino-2-deoxy-D-glucuronate + NAD+ <=> UDP-2-acetamido-2-deoxy-alpha-D-ribo-hex-3-uluronate + NADH + H+ (R10140, EC 1.1.1.335). Catalysed by UDP-N-acetyl-2-amino-2-deoxyglucuronate dehydrogenase: W911_00400.
3. UDP-2-acetamido-2-deoxy-alpha-D-ribo-hex-3-uluronate => UDP-2-acetamido-3-amino-2,3-dideoxy-alpha-D-glucuronate. UDP-2-acetamido-2-deoxy-alpha-D-ribo-hex-3-uluronate + L-Glutamate <=> UDP-2-acetamido-3-amino-2,3-dideoxy-alpha-D-glucuronate + 2-Oxoglutarate (R10141, EC 2.6.1.98). Catalysed by UDP-2-acetamido-2-deoxy-ribo-hexuluronate aminotransferase: W911_00405.
4. UDP-2-acetamido-3-amino-2,3-dideoxy-alpha-D-glucuronate => UDP-2,3-diacetamido-2,3-dideoxy-alpha-D-glucuronate. Reaction R10100. No gene is listed for this step.
5. UDP-2,3-diacetamido-2,3-dideoxy-alpha-D-glucuronate <=> UDP-2,3-diacetamido-2,3-dideoxy-alpha-D-mannuronate (R09600, EC 5.1.3.23). Catalysed by UDP-GlcNAc3NAcA epimerase: W911_00410.

[Reaction sequence 5 (genes listed for only part of it)]
1. D-Ribulose 5-phosphate => D-Arabinose 5-phosphate. D-Arabinose 5-phosphate <=> D-Ribulose 5-phosphate (R01530, EC 5.3.1.13). Catalysed by arabinose-5-phosphate isomerase: W911_00500.
2. D-Arabinose 5-phosphate => 3-Deoxy-D-manno-octulosonate 8-phosphate. 3-Deoxy-D-manno-octulosonate 8-phosphate + Orthophosphate <=> Phosphoenolpyruvate + D-Arabinose 5-phosphate + H2O (R03254, EC 2.5.1.55). Catalysed by 2-dehydro-3-deoxyphosphooctonate aldolase (KDO 8-P synthase): W911_11150.
3. 3-Deoxy-D-manno-octulosonate 8-phosphate => 3-Deoxy-D-manno-octulosonate. Reaction R03350. No gene is listed for this step.
4. 3-Deoxy-D-manno-octulosonate => CMP-3-deoxy-D-manno-octulosonate. CTP + 3-Deoxy-D-manno-octulosonate <=> Diphosphate + CMP-3-deoxy-D-manno-octulosonate (R03351, EC 2.7.7.38). Catalysed by 3-deoxy-manno-octulosonate cytidylyltransferase (CMP-KDO synthetase): W911_05280.

[Reaction sequence 6 (genes listed for only part of it)]
1. 1,6-Anhydro-N-acetyl-beta-muramate => N-Acetylmuramic acid 6-phosphate. ATP + 1,6-Anhydro-N-acetyl-beta-muramate + H2O <=> ADP + N-Acetylmuramic acid 6-phosphate (R12755, EC 2.7.1.170). Catalysed by anhydro-N-acetylmuramic acid kinase: W911_15220.
2. N-Acetylmuramic acid 6-phosphate => N-Acetylmuramate. Reaction R11785. No gene is listed for this step.
3. N-Acetylmuramate => N-Acetylmuramic acid alpha-1-phosphate. N-Acetylmuramate + ATP <=> N-Acetylmuramic acid alpha-1-phosphate + ADP (R11024, EC 2.7.1.221). Catalysed by N-acetylmuramate 1-kinase: W911_17160.
4. N-Acetylmuramic acid alpha-1-phosphate => UDP-N-acetylmuramate. N-Acetylmuramic acid alpha-1-phosphate + UTP <=> UDP-N-acetylmuramate + Diphosphate (R11025, EC 2.7.7.99). Catalysed by N-acetyl-alpha-D-muramate 1-phosphate uridylyltransferase: W911_17165.

[Reaction sequence 7 (genes listed for only part of it)]
1. alpha-D-Glucose => alpha-D-Glucose 6-phosphate. Reaction R01786 or R02189. No gene is listed for this step.
2. alpha-D-Glucose 6-phosphate => D-Glucose 1-phosphate. D-Glucose 1-phosphate <=> alpha-D-Glucose 6-phosphate (R00959, EC 5.4.2.2). Catalysed by phosphomannomutase / phosphoglucomutase: W911_12000.
3. D-Glucose 1-phosphate => UDP-glucose. UTP + D-Glucose 1-phosphate <=> Diphosphate + UDP-glucose (R00289, EC 2.7.7.9). Catalysed by UTP--glucose-1-phosphate uridylyltransferase: W911_15405.

[Reaction sequence 8 (genes listed for only part of it)]
1. D-Glucose 1-phosphate => CDP-glucose. CTP + D-Glucose 1-phosphate <=> Diphosphate + CDP-glucose (R00956, EC 2.7.7.33). Catalysed by glucose-1-phosphate cytidylyltransferase: W911_04330.
2. CDP-glucose => CDP-4-dehydro-6-deoxy-D-glucose. CDP-glucose <=> CDP-4-dehydro-6-deoxy-D-glucose + H2O (R02426, EC 4.2.1.45). Catalysed by CDP-glucose 4,6-dehydratase: W911_04325.
3. CDP-4-dehydro-6-deoxy-D-glucose => CDP-4-dehydro-3,6-dideoxy-D-glucose. Reaction R03391 or R03392. No gene is listed for this step.
4. CDP-4-dehydro-3,6-dideoxy-D-glucose => CDP-abequose. Reaction R08711. No gene is listed for this step.

[Reaction sequence 9 (genes listed for only part of it)]
1. GDP-mannose => GDP-4-dehydro-6-deoxy-D-mannose. Reaction R00888. No gene is listed for this step.
2. GDP-4-dehydro-6-deoxy-D-mannose => GDP-4-amino-4,6-dideoxy-alpha-D-mannose. GDP-4-amino-4,6-dideoxy-alpha-D-mannose + 2-Oxoglutarate <=> GDP-4-dehydro-6-deoxy-D-mannose + L-Glutamate (R10460, EC 2.6.1.102). Catalysed by perosamine synthetase: W911_02650.
3. GDP-4-amino-4,6-dideoxy-alpha-D-mannose => GDP-4-acetamido-4,6-dideoxy-alpha-D-mannose. Acetyl-CoA + GDP-4-amino-4,6-dideoxy-alpha-D-mannose <=> CoA + GDP-4-acetamido-4,6-dideoxy-alpha-D-mannose (R10514, EC 2.3.1.227). Catalysed by GDP-perosamine N-acetyltransferase: W911_00370.

[Further reactions]
- UDP-N-acetyl-alpha-D-glucosamine => UDP-2-acetamido-4-dehydro-2,6-dideoxyglucose. UDP-N-acetyl-alpha-D-glucosamine <=> UDP-2-acetamido-4-dehydro-2,6-dideoxyglucose + H2O (R10266, EC 4.2.1.135). Catalysed by UDP-N-acetylglucosamine 4,6-dehydratase: W911_00360.
- dTDP-4-oxo-6-deoxy-D-glucose <=> dTDP-4-dehydro-beta-L-rhamnose (R06514, EC 5.1.3.13). Catalysed by dTDP-4-dehydrorhamnose 3,5-epimerase: W911_04320.
- dTDP-4-dehydro-beta-L-rhamnose => dTDP-L-rhamnose. dTDP-L-rhamnose + NADP+ <=> dTDP-4-dehydro-beta-L-rhamnose + NADPH + H+ (R02777, EC 1.1.1.133). Catalysed by dTDP-4-dehydrorhamnose reductase: W911_17065.
- UDP-N-acetyl-D-galactosamine => UDP-N-acetyl-D-galactosaminuronic acid. UDP-N-acetyl-D-galactosamine + 2 NAD+ + H2O <=> UDP-N-acetyl-D-galactosaminuronic acid + 2 NADH + 2 H+ (R06894, EC 1.1.1.-). Catalysed by UDP-N-acetyl-D-glucosamine/UDP-N-acetyl-D-galactosamine dehydrogenase: W911_00395.
- UDP-glucose <=> UDP-alpha-D-galactose (R00291, EC 5.1.3.2). Catalysed by UDP-glucose 4-epimerase: W911_00455, W911_00460, W911_14585.
- alpha-D-Glucose 6-phosphate <=> D-Fructose 6-phosphate (R13199, EC 5.3.1.9). Catalysed by glucose-6-phosphate isomerase: W911_16140.
- N-Acetyl-D-glucosamine => N-Acetyl-alpha-D-glucosamine 1-phosphate. N-Acetyl-D-glucosamine + ATP <=> N-Acetyl-alpha-D-glucosamine 1-phosphate + ADP (R08968, EC 2.7.1.162, 2.7.1.-). Catalysed by N-acetylmuramate 1-kinase: W911_17160.
- D-Fructose => D-Fructose 6-phosphate. ATP + D-Fructose <=> ADP + D-Fructose 6-phosphate (R00760, EC 2.7.1.4). Catalysed by fructokinase: W911_10180.

The pathway described above: Biosynthesis of nucleotide sugars - Hyphomicrobium nitrativorans
KEGG pathway hni01250
Class: Pathway map

[Modules complete in this genome]
- UDP-GlcA/GalA biosynthesis, UDP-Glc => UDP-GlcA => UDP-GalA (M00999)
- GDP-Man biosynthesis, Fru-6P => GDP-Man (M01000)
